A KEGG organism pathway
Organism: Glaesserella parasuis KL0318 (Prokaryotes > Bacteria > other Gammaproteobacteria > Glaesserella)
The steps and any description are KEGG's general ones. This genome's genes are matched to them by orthology.

[Reaction sequence 1 (genes listed for only part of it)]
1. GTP => 2,5-Diamino-6-(5-phospho-D-ribosylamino)pyrimidin-4(3H)-one. GTP + 4 H2O <=> Formate + 2,5-Diamino-6-(5-phospho-D-ribosylamino)pyrimidin-4(3H)-one + 2 Orthophosphate (R00425, EC 3.5.4.25). Catalysed by 3,4-dihydroxy 2-butanone 4-phosphate synthase / GTP cyclohydrolase II: JT17_10020.
2. 2,5-Diamino-6-(5-phospho-D-ribosylamino)pyrimidin-4(3H)-one => 5-Amino-6-(5'-phosphoribosylamino)uracil. 2,5-Diamino-6-(5-phospho-D-ribosylamino)pyrimidin-4(3H)-one + H2O <=> 5-Amino-6-(5'-phosphoribosylamino)uracil + Ammonia (R03459, EC 3.5.4.26). Catalysed by diaminohydroxyphosphoribosylaminopyrimidine deaminase / 5-amino-6-(5-phosphoribosylamino)uracil reductase: JT17_10010.
3. 5-Amino-6-(5'-phosphoribosylamino)uracil => 5-Amino-6-(5'-phospho-D-ribitylamino)uracil. 5-Amino-6-(5'-phospho-D-ribitylamino)uracil + NADP+ <=> 5-Amino-6-(5'-phosphoribosylamino)uracil + NADPH + H+ (R03458, EC 1.1.1.193). Catalysed by diaminohydroxyphosphoribosylaminopyrimidine deaminase / 5-amino-6-(5-phosphoribosylamino)uracil reductase: JT17_10010.
4. 5-Amino-6-(5'-phospho-D-ribitylamino)uracil => 5-Amino-6-(1-D-ribitylamino)uracil. Reaction R07280. No gene is listed for this step.
5. New starting compound: D-Ribulose 5-phosphate => L-3,4-Dihydroxybutan-2-one 4-phosphate. D-Ribulose 5-phosphate <=> L-3,4-Dihydroxybutan-2-one 4-phosphate + Formate (R07281, EC 4.1.99.12). Catalysed by 3,4-dihydroxy 2-butanone 4-phosphate synthase / GTP cyclohydrolase II: JT17_10020.
6. 5-Amino-6-(1-D-ribitylamino)uracil + L-3,4-Dihydroxybutan-2-one 4-phosphate => 6,7-Dimethyl-8-(D-ribityl)lumazine. 5-Amino-6-(1-D-ribitylamino)uracil + L-3,4-Dihydroxybutan-2-one 4-phosphate <=> 6,7-Dimethyl-8-(D-ribityl)lumazine + 2 H2O + Orthophosphate (R04457, EC 2.5.1.78). Catalysed by 6,7-dimethyl-8-ribityllumazine synthase: ribH (JT17_10025).
7. 6,7-Dimethyl-8-(D-ribityl)lumazine => Riboflavin. 2 6,7-Dimethyl-8-(D-ribityl)lumazine <=> Riboflavin + 5-Amino-6-(1-D-ribitylamino)uracil (R00066, EC 2.5.1.9). Catalysed by riboflavin synthase: JT17_10015.
8. Riboflavin => FMN. ATP + Riboflavin <=> ADP + FMN (R00549, EC 2.7.1.26). Catalysed by riboflavin kinase / FMN adenylyltransferase: JT17_10335.
9. FMN => FAD. ATP + FMN <=> Diphosphate + FAD (R00161, EC 2.7.7.2). Catalysed by riboflavin kinase / FMN adenylyltransferase: JT17_10335.

[Further reactions]
FMN => Riboflavin. FMN + H2O <=> Riboflavin + Orthophosphate (R00548, EC 3.1.3.2). Catalysed by acid phosphatase (class B): JT17_05960.
Dimethylallyl phosphate + Reduced FMN => Prenylated FMNH2. Dimethylallyl phosphate + Reduced FMN <=> Prenylated FMNH2 + Orthophosphate (R11225, EC 2.5.1.129). Catalysed by flavin prenyltransferase: JT17_02020.
Dimethylallyl diphosphate => Dimethylallyl phosphate. Dimethylallyl diphosphate + H2O <=> Dimethylallyl phosphate + Orthophosphate (R12896, EC 3.6.1.-). Catalysed by ADP-ribose diphosphatase: nudF (JT17_08465).

This pathway is Riboflavin metabolism - Glaesserella parasuis KL0318.
KEGG pathway hpak00740
Class: Metabolism > Metabolism of cofactors and vitamins
